One subsystem of iVnat (biosustain/iVnat), a genome-scale metabolic model of an organism or community that the file does not name: 6 reactions and 31 genes.
The model file names no subsystems; reactions are grouped by the subsystem or pathway that their identifiers have in BiGG, VMH, KEGG or MetaCyc, so a group may be only a fragment of its pathway.

reaction | equation | compartment | EC | gene rule | PMID
(S)-3-Hydroxybutanoyl-CoA:NAD+ oxidoreductase | S 3 Hydroxybutyryl CoA + NAD <-> NADH + Acetoacetyl_CoA + H plus | cytosol_0 | 1.1.1.211, 1.1.1.35 | ((PN96_RS19325 or PN96_RS21745 or PN96_RS21740 or PN96_RS19330) and (PN96_RS18945_CDS_1 or PN96_RS13415 or PN96_RS02850)) or (PN96_RS18945_CDS_1 or PN96_RS13415 or PN96_RS02850) | -
Acetyl-CoA:acetyl-CoA C-acetyltransferase | 2 Acetyl_CoA <-> CoA + Acetoacetyl_CoA | cytosol_0 | 2.3.1.9 | (PN96_RS19310 or PN96_RS21760) or (PN96_RS18290 or PN96_RS18955 or PN96_RS13420 or PN96_RS02845) or (PN96_RS13420 or PN96_RS18565 or PN96_RS02845 or PN96_RS02840_CDS_1 or PN96_RS18955 or PN96_RS18290) | -
primary_alcohol:NAD+ oxidoreductase | 1_Alcohol + NAD <-> NADH + H plus + RCHO | cytosol_0 | 1.1.1.1, 1.1.1.71 | PN96_RS04850_CDS_1 or PN96_RS04800 or PN96_RS17945_CDS_1 or PN96_RS22450 or PN96_RS22700 or PN96_RS04850 or PN96_RS22700_CDS_1 or PN96_RS07500_CDS_1 or PN96_RS22825 or PN96_RS03235 | -
(S)-3-Hydroxybutanoyl-CoA 3-epimerase | S 3 Hydroxybutyryl CoA <-> R 3 Hydroxybutanoyl CoA | cytosol_0 | 5.1.2.3 | (PN96_RS13415 or PN96_RS02850) or (PN96_RS13415 or PN96_RS02850) | -
(S)-3-Hydroxybutanoyl-CoA hydro-lyase | S 3 Hydroxybutyryl CoA <-> Crotonyl_CoA + H2O | cytosol_0 | 4.2.1.-, 4.2.1.17, 4.2.1.55 | PN96_RS21745_CDS_1 or PN96_RS19325_CDS_1 or PN96_RS02850 or PN96_RS13415 | -
Butanoyl-CoA:oxygen 2-oxidoreductase | Crotonyl_CoA + FADH2 -> H plus + Butyryl_CoA + FAD | cytosol_0 | 1.3.3.6, 1.3.8.1, 1.3.99.- | PN96_RS21770 or PN96_RS19300 or PN96_RS21770_CDS_1 or PN96_RS19300_CDS_1 | -

Subsystem: Fatty Acid Degradation